Metabolic pathways - Yersinia aldovae (part 2 of 9)
KEGG pathway yal01100
Organism: Yersinia aldovae (Prokaryotes > Bacteria > Enterobacteria > Yersinia)
Genes are placed on KEGG's reference pathway by orthology. The organism may not use every step.

## Citrate cycle (TCA cycle, Krebs cycle) (module M00009, complete in this genome)
(6) Enzyme N6-(dihydrolipoyl)lysine <=> Enzyme N6-(lipoyl)lysine. Enzyme N6-(dihydrolipoyl)lysine + NAD+ <=> Enzyme N6-(lipoyl)lysine + NADH + H+ (R07618, EC 1.8.1.4). Catalysed by dihydrolipoyl dehydrogenase: AT01_2348, lpdA (AT01_3227).
(7) Succinyl-CoA <=> Succinate. ATP + Succinate + CoA <=> ADP + Orthophosphate + Succinyl-CoA (R00405, EC 6.2.1.5). Catalysed by succinyl-CoA synthetase alpha subunit: sucD (AT01_3806); succinyl-CoA synthetase beta subunit: sucC (AT01_3805).
(8) Succinate <=> Fumarate. Quinone + Succinate <=> Hydroquinone + Fumarate (R02164, EC 1.3.5.1). Catalysed by succinate dehydrogenase flavoprotein subunit: sdhA (AT01_3801); succinate dehydrogenase iron-sulfur subunit: sdhB (AT01_3802); succinate dehydrogenase cytochrome b subunit: sdhC (AT01_3799); succinate dehydrogenase membrane anchor subunit: sdhD (AT01_3800); succinate dehydrogenase flavoprotein subunit: frdA (AT01_2899); succinate dehydrogenase iron-sulfur subunit: frdB (AT01_2898); succinate dehydrogenase subunit C: frdC (AT01_2897); succinate dehydrogenase subunit D: frdD (AT01_2896).
(9) Fumarate <=> (S)-Malate. (S)-Malate <=> Fumarate + H2O (R01082, EC 4.2.1.2). Catalysed by fumarate hydratase, class I: AT01_1091, AT01_3332; fumarate hydratase, class II: fumC (AT01_438).
(10) (S)-Malate <=> Oxaloacetate. (S)-Malate + NAD+ <=> Oxaloacetate + NADH + H+ (R00342, EC 1.1.1.37). Catalysed by malate dehydrogenase: mdh (AT01_2948).

## Valine/isoleucine biosynthesis, pyruvate => valine / 2-oxobutanoate => isoleucine (module M00019, complete in this genome)
(1) Pyruvate <=> (S)-2-Acetolactate. (S)-2-Acetolactate + CO2 <=> 2 Pyruvate (R00226, EC 2.2.1.6). Catalysed by acetolactate synthase I/II/III large subunit: ilvB (AT01_2324), alsS (AT01_2657), ilvB (AT01_3186), ilvB (AT01_403); acetolactate synthase I/III small subunit: ilvN (AT01_3187), ilvN (AT01_402); acetolactate synthase II small subunit: ilvM (AT01_2323).
(2) (S)-2-Acetolactate <=> 3-Hydroxy-3-methyl-2-oxobutanoic acid (R05071, EC 1.1.1.86). Catalysed by ketol-acid reductoisomerase: ilvC (AT01_2317).
(3) 3-Hydroxy-3-methyl-2-oxobutanoic acid => (R)-2,3-Dihydroxy-3-methylbutanoate. (R)-2,3-Dihydroxy-3-methylbutanoate + NADP+ <=> 3-Hydroxy-3-methyl-2-oxobutanoic acid + NADPH + H+ (R04440, EC 1.1.1.86). Catalysed by ketol-acid reductoisomerase: ilvC.
  Alternative to steps 2-3: (S)-2-Acetolactate => (R)-2,3-Dihydroxy-3-methylbutanoate. (R)-2,3-Dihydroxy-3-methylbutanoate + NADP+ <=> (S)-2-Acetolactate + NADPH + H+ (R04439, EC 1.1.1.86). Catalysed by ketol-acid reductoisomerase: ilvC.
(4) (R)-2,3-Dihydroxy-3-methylbutanoate <=> 3-Methyl-2-oxobutanoic acid. (R)-2,3-Dihydroxy-3-methylbutanoate <=> 3-Methyl-2-oxobutanoic acid + H2O (R04441, EC 4.2.1.9). Catalysed by dihydroxy-acid dehydratase: ilvD (AT01_2321).
(5) 3-Methyl-2-oxobutanoic acid <=> L-Valine. L-Valine + 2-Oxoglutarate <=> 3-Methyl-2-oxobutanoic acid + L-Glutamate (R01214, EC 2.6.1.42). Catalysed by branched-chain amino acid aminotransferase: ilvE (AT01_2322).
(6) New starting compound: 2-Oxobutanoate <=> (S)-2-Aceto-2-hydroxybutanoate. Pyruvate + 2-Oxobutanoate <=> (S)-2-Aceto-2-hydroxybutanoate + CO2 (R08648, EC 2.2.1.6). Catalysed by acetolactate synthase I/II/III large subunit: ilvB, alsS; acetolactate synthase I/III small subunit: ilvN; acetolactate synthase II small subunit: ilvM.
(7) (S)-2-Aceto-2-hydroxybutanoate <=> (R)-3-Hydroxy-3-methyl-2-oxopentanoate (R05069, EC 1.1.1.86). Catalysed by ketol-acid reductoisomerase: ilvC.
(8) (R)-3-Hydroxy-3-methyl-2-oxopentanoate => (R)-2,3-Dihydroxy-3-methylpentanoate. (R)-2,3-Dihydroxy-3-methylpentanoate + NADP+ <=> (R)-3-Hydroxy-3-methyl-2-oxopentanoate + NADPH + H+ (R05068, EC 1.1.1.86). Catalysed by ketol-acid reductoisomerase: ilvC.
(9) (R)-2,3-Dihydroxy-3-methylpentanoate <=> (S)-3-Methyl-2-oxopentanoic acid. (R)-2,3-Dihydroxy-3-methylpentanoate <=> (S)-3-Methyl-2-oxopentanoic acid + H2O (R05070, EC 4.2.1.9). Catalysed by dihydroxy-acid dehydratase: ilvD.
(10) (S)-3-Methyl-2-oxopentanoic acid <=> L-Isoleucine. L-Isoleucine + 2-Oxoglutarate <=> (S)-3-Methyl-2-oxopentanoic acid + L-Glutamate (R02199, EC 2.6.1.42). Catalysed by branched-chain amino acid aminotransferase: ilvE.

## Methionine salvage pathway (module M00034, complete in this genome)
(1) L-Methionine <=> S-Adenosyl-L-methionine. Orthophosphate + Diphosphate + S-Adenosyl-L-methionine <=> ATP + L-Methionine + H2O (R00177, EC 2.5.1.6). Catalysed by S-adenosylmethionine synthetase: metK (AT01_1741).
(2) S-Adenosyl-L-methionine <=> S-Adenosylmethioninamine. S-Adenosyl-L-methionine + H+ <=> S-Adenosylmethioninamine + CO2 (R00178, EC 4.1.1.50). Catalysed by S-adenosylmethionine decarboxylase: speD (AT01_3234).
(3) S-Adenosylmethioninamine <=> 5'-Methylthioadenosine. S-Adenosylmethioninamine + Putrescine <=> 5'-Methylthioadenosine + Spermidine (R01920, EC 2.5.1.16). Catalysed by spermidine synthase: speE (AT01_3235).
(4) 5'-Methylthioadenosine <=> 5-Methylthio-D-ribose. 5'-Methylthioadenosine + H2O <=> Adenine + 5-Methylthio-D-ribose (R01401, EC 3.2.2.9). Catalysed by adenosylhomocysteine nucleosidase: mtnN (AT01_3265).
(5) 5-Methylthio-D-ribose <=> S-Methyl-5-thio-D-ribose 1-phosphate. ATP + 5-Methylthio-D-ribose <=> ADP + S-Methyl-5-thio-D-ribose 1-phosphate (R04143, EC 2.7.1.100). Catalysed by 5-methylthioribose kinase: mtnK (AT01_1540).
  Alternative to steps 4-5: 5'-Methylthioadenosine <=> S-Methyl-5-thio-D-ribose 1-phosphate. 5'-Methylthioadenosine + Orthophosphate <=> Adenine + S-Methyl-5-thio-D-ribose 1-phosphate (R01402, EC 2.4.2.28). Catalysed by purine-nucleoside/S-methyl-5'-thioadenosine phosphorylase / adenosine deaminase: AT01_3376.
(6) S-Methyl-5-thio-D-ribose 1-phosphate <=> S-Methyl-5-thio-D-ribulose 1-phosphate (R04420, EC 5.3.1.23). Catalysed by methylthioribose-1-phosphate isomerase: mtnA (AT01_1541).
(7) S-Methyl-5-thio-D-ribulose 1-phosphate <=> 2,3-Diketo-5-methylthiopentyl-1-phosphate. S-Methyl-5-thio-D-ribulose 1-phosphate <=> 2,3-Diketo-5-methylthiopentyl-1-phosphate + H2O (R07392, EC 4.2.1.109). Catalysed by methylthioribulose-1-phosphate dehydratase: mtnB (AT01_1544).
(8) 2,3-Diketo-5-methylthiopentyl-1-phosphate <=> 2-Hydroxy-3-keto-5-methylthiopentenyl-1-phosphate. Reaction R07393. No gene is listed for this step.
(9) 2-Hydroxy-3-keto-5-methylthiopentenyl-1-phosphate <=> 1,2-Dihydroxy-5-(methylthio)pent-1-en-3-one. Reaction R07394. No gene is listed for this step.
  Alternative to steps 8-9: 2,3-Diketo-5-methylthiopentyl-1-phosphate <=> 1,2-Dihydroxy-5-(methylthio)pent-1-en-3-one. 2,3-Diketo-5-methylthiopentyl-1-phosphate + H2O <=> 1,2-Dihydroxy-5-(methylthio)pent-1-en-3-one + Orthophosphate (R07395, EC 3.1.3.77). Catalysed by enolase-phosphatase E1: mtnC (AT01_1543).
(10) 1,2-Dihydroxy-5-(methylthio)pent-1-en-3-one <=> 4-Methylthio-2-oxobutanoic acid. 1,2-Dihydroxy-5-(methylthio)pent-1-en-3-one + Oxygen <=> 4-Methylthio-2-oxobutanoic acid + Formate (R07364, EC 1.13.11.54). Catalysed by 1,2-dihydroxy-3-keto-5-methylthiopentene dioxygenase: mtnD (AT01_1542).
(11) 4-Methylthio-2-oxobutanoic acid <=> L-Methionine. 4-Methylthio-2-oxobutanoic acid + L-Glutamate <=> L-Methionine + 2-Oxoglutarate (R07396, EC 2.6.1.57). Catalysed by aromatic-amino-acid transaminase: tyrB (AT01_2123).

## Heme biosynthesis, plants and bacteria, glutamate => heme (module M00121, complete in this genome)
(1) L-Glutamate <=> L-Glutamyl-tRNA(Glu). tRNA(Glu) + L-Glutamate + ATP <=> L-Glutamyl-tRNA(Glu) + Diphosphate + AMP (R05578, EC 6.1.1.17). Catalysed by glutamyl-tRNA synthetase: gltX (AT01_3650).
(2) L-Glutamyl-tRNA(Glu) <=> (S)-4-Amino-5-oxopentanoate. L-Glutamyl-tRNA(Glu) + NADPH + H+ <=> (S)-4-Amino-5-oxopentanoate + tRNA(Glu) + NADP+ (R04109, EC 1.2.1.70). Catalysed by glutamyl-tRNA reductase: hemA (AT01_621).
(3) (S)-4-Amino-5-oxopentanoate <=> 5-Aminolevulinate. 5-Aminolevulinate <=> (S)-4-Amino-5-oxopentanoate (R02272, EC 5.4.3.8). Catalysed by glutamate-1-semialdehyde 2,1-aminomutase: hemL (AT01_3260).
(4) 5-Aminolevulinate <=> Porphobilinogen. 2 5-Aminolevulinate <=> Porphobilinogen + 2 H2O (R00036, EC 4.2.1.24). Catalysed by porphobilinogen synthase: AT01_2207.
(5) Porphobilinogen <=> Hydroxymethylbilane. 4 Porphobilinogen + H2O <=> Hydroxymethylbilane + 4 Ammonia (R00084, EC 2.5.1.61). Catalysed by hydroxymethylbilane synthase: hemC (AT01_2282).
(6) Hydroxymethylbilane <=> Uroporphyrinogen III. Hydroxymethylbilane <=> Uroporphyrinogen III + H2O (R03165, EC 4.2.1.75). Catalysed by uroporphyrinogen-III synthase: AT01_2283.
(7) Uroporphyrinogen III <=> Coproporphyrinogen III. Uroporphyrinogen III <=> Coproporphyrinogen III + 4 CO2 (R03197, EC 4.1.1.37). Catalysed by uroporphyrinogen decarboxylase: hemE (AT01_2168).
(8) Coproporphyrinogen III <=> Protoporphyrinogen IX. Coproporphyrinogen III + Oxygen <=> Protoporphyrinogen IX + 2 CO2 + 2 H2O (R03220, EC 1.3.3.3). Catalysed by coproporphyrinogen III oxidase: AT01_3626. Alternatively: Coproporphyrinogen III + 2 S-Adenosyl-L-methionine <=> Protoporphyrinogen IX + 2 CO2 + 2 L-Methionine + 2 5'-Deoxyadenosine (R06895, EC 1.3.98.3). Catalysed by oxygen-independent coproporphyrinogen III oxidase: hemN (AT01_2455).
(9) Protoporphyrinogen IX <=> Protoporphyrin. Protoporphyrinogen IX + 3 Quinone <=> Protoporphyrin + 3 Hydroquinone (R09489, EC 1.3.5.3). Catalysed by menaquinone-dependent protoporphyrinogen oxidase: AT01_2198.
(10) Protoporphyrin <=> Heme. Protoporphyrin + Fe2+ <=> Heme + 2 H+ (R00310, EC 4.98.1.1). Catalysed by protoporphyrin/coproporphyrin ferrochelatase: hemH (AT01_1406).

## Histidine biosynthesis, PRPP => histidine (module M00026, complete in this genome)
(1) 5-Phospho-alpha-D-ribose 1-diphosphate <=> 1-(5-Phospho-D-ribosyl)-ATP. 1-(5-Phospho-D-ribosyl)-ATP + Diphosphate <=> ATP + 5-Phospho-alpha-D-ribose 1-diphosphate (R01071, EC 2.4.2.17). Catalysed by ATP phosphoribosyltransferase: hisG (AT01_3997).
(2) 1-(5-Phospho-D-ribosyl)-ATP <=> Phosphoribosyl-AMP. 1-(5-Phospho-D-ribosyl)-ATP + H2O <=> Phosphoribosyl-AMP + Diphosphate (R04035, EC 3.6.1.31). Catalysed by phosphoribosyl-AMP cyclohydrolase / phosphoribosyl-ATP pyrophosphohydrolase: hisE (AT01_3990).
(3) Phosphoribosyl-AMP <=> 5-(5-Phospho-D-ribosylaminoformimino)-1-(5-phosphoribosyl)-imidazole-4-carboxamide. Phosphoribosyl-AMP + H2O <=> 5-(5-Phospho-D-ribosylaminoformimino)-1-(5-phosphoribosyl)-imidazole-4-carboxamide (R04037, EC 3.5.4.19). Catalysed by phosphoribosyl-AMP cyclohydrolase / phosphoribosyl-ATP pyrophosphohydrolase: hisE.
(4) 5-(5-Phospho-D-ribosylaminoformimino)-1-(5-phosphoribosyl)-imidazole-4-carboxamide <=> N-(5'-Phospho-D-1'-ribulosylformimino)-5-amino-1-(5''-phospho-D-ribosyl)-4-imidazolecarboxamide (R04640, EC 5.3.1.16). Catalysed by phosphoribosylformimino-5-aminoimidazole carboxamide ribotide isomerase: hisA (AT01_3992).
(5) N-(5'-Phospho-D-1'-ribulosylformimino)-5-amino-1-(5''-phospho-D-ribosyl)-4-imidazolecarboxamide <=> D-erythro-1-(Imidazol-4-yl)glycerol 3-phosphate. N-(5'-Phospho-D-1'-ribulosylformimino)-5-amino-1-(5''-phospho-D-ribosyl)-4-imidazolecarboxamide + L-Glutamine <=> D-erythro-1-(Imidazol-4-yl)glycerol 3-phosphate + 1-(5'-Phosphoribosyl)-5-amino-4-imidazolecarboxamide + L-Glutamate (R04558, EC 4.3.2.10). Catalysed by imidazole glycerol-phosphate synthase subunit HisF: hisF (AT01_3991); imidazole glycerol-phosphate synthase subunit HisH: hisH (AT01_3993).
(6) D-erythro-1-(Imidazol-4-yl)glycerol 3-phosphate <=> 3-(Imidazol-4-yl)-2-oxopropyl phosphate. D-erythro-1-(Imidazol-4-yl)glycerol 3-phosphate <=> 3-(Imidazol-4-yl)-2-oxopropyl phosphate + H2O (R03457, EC 4.2.1.19). Catalysed by imidazoleglycerol-phosphate dehydratase / histidinol-phosphatase: hisB (AT01_3994).
(7) 3-(Imidazol-4-yl)-2-oxopropyl phosphate <=> L-Histidinol phosphate. L-Histidinol phosphate + 2-Oxoglutarate <=> 3-(Imidazol-4-yl)-2-oxopropyl phosphate + L-Glutamate (R03243, EC 2.6.1.9). Catalysed by histidinol-phosphate aminotransferase: AT01_3327, hisC (AT01_3995).
(8) L-Histidinol phosphate <=> L-Histidinol. L-Histidinol phosphate + H2O <=> L-Histidinol + Orthophosphate (R03013, EC 3.1.3.15). Catalysed by imidazoleglycerol-phosphate dehydratase / histidinol-phosphatase: hisB.
(9) L-Histidinol <=> L-Histidinal. L-Histidinol + NAD+ <=> L-Histidinal + NADH + H+ (R03012, EC 1.1.1.23). Catalysed by histidinol dehydrogenase: hisD (AT01_3996).
(10) L-Histidinal <=> L-Histidine. L-Histidinal + H2O + NAD+ <=> L-Histidine + NADH + H+ (R01163, EC 1.1.1.23). Catalysed by histidinol dehydrogenase: hisD.

## KDO2-lipid A biosynthesis, Raetz pathway, LpxL-LpxM type (module M00060, complete in this genome)
(1) UDP-N-acetyl-alpha-D-glucosamine <=> UDP-3-O-(3-hydroxytetradecanoyl)-N-acetylglucosamine. (3R)-3-Hydroxytetradecanoyl-[acyl-carrier protein] + UDP-N-acetyl-alpha-D-glucosamine <=> Acyl-carrier protein + UDP-3-O-(3-hydroxytetradecanoyl)-N-acetylglucosamine (R04567, EC 2.3.1.129). Catalysed by UDP-N-acetylglucosamine acyltransferase: lpxA (AT01_1585), lpxA (AT01_559).
(2) UDP-3-O-(3-hydroxytetradecanoyl)-N-acetylglucosamine <=> UDP-3-O-(3-hydroxytetradecanoyl)-D-glucosamine. UDP-3-O-(3-hydroxytetradecanoyl)-N-acetylglucosamine + H2O <=> UDP-3-O-(3-hydroxytetradecanoyl)-D-glucosamine + Acetate (R04587, EC 3.5.1.108). Catalysed by UDP-3-O-[3-hydroxymyristoyl] N-acetylglucosamine deacetylase: lpxC (AT01_3205).
(3) UDP-3-O-(3-hydroxytetradecanoyl)-D-glucosamine <=> UDP-2,3-bis(3-hydroxytetradecanoyl)glucosamine. UDP-3-O-(3-hydroxytetradecanoyl)-D-glucosamine + (3R)-3-Hydroxytetradecanoyl-[acyl-carrier protein] <=> UDP-2,3-bis(3-hydroxytetradecanoyl)glucosamine + Acyl-carrier protein (R04550, EC 2.3.1.191). Catalysed by UDP-3-O-[3-hydroxymyristoyl] glucosamine N-acyltransferase: lpxD (AT01_1587).
(4) UDP-2,3-bis(3-hydroxytetradecanoyl)glucosamine <=> Lipid X. UDP-2,3-bis(3-hydroxytetradecanoyl)glucosamine + H2O <=> UMP + Lipid X (R04549, EC 3.6.1.54). Catalysed by UDP-2,3-diacylglucosamine hydrolase: lpxH (AT01_1376).
(5) UDP-2,3-bis(3-hydroxytetradecanoyl)glucosamine + Lipid X <=> Lipid A disaccharide. UDP-2,3-bis(3-hydroxytetradecanoyl)glucosamine + Lipid X <=> UDP + Lipid A disaccharide (R04606, EC 2.4.1.182). Catalysed by lipid-A-disaccharide synthase: lpxB (AT01_1584).
(6) Lipid A disaccharide <=> 2,3,2'3'-Tetrakis(3-hydroxytetradecanoyl)-D-glucosaminyl-1,6-beta-D-glucosamine 1,4'-bisphosphate. ATP + Lipid A disaccharide <=> ADP + 2,3,2'3'-Tetrakis(3-hydroxytetradecanoyl)-D-glucosaminyl-1,6-beta-D-glucosamine 1,4'-bisphosphate (R04657, EC 2.7.1.130). Catalysed by tetraacyldisaccharide 4'-kinase: lpxK (AT01_968).
(7) 2,3,2'3'-Tetrakis(3-hydroxytetradecanoyl)-D-glucosaminyl-1,6-beta-D-glucosamine 1,4'-bisphosphate <=> 3-Deoxy-D-manno-octulosonyl-lipid IV(A). 2,3,2'3'-Tetrakis(3-hydroxytetradecanoyl)-D-glucosaminyl-1,6-beta-D-glucosamine 1,4'-bisphosphate + CMP-3-deoxy-D-manno-octulosonate <=> 3-Deoxy-D-manno-octulosonyl-lipid IV(A) + CMP (R04658, EC 2.4.99.12). Catalysed by 3-deoxy-D-manno-octulosonic-acid transferase: AT01_2411.
(8) 3-Deoxy-D-manno-octulosonyl-lipid IV(A) <=> KDO2-lipid IVA. 3-Deoxy-D-manno-octulosonyl-lipid IV(A) + CMP-3-deoxy-D-manno-octulosonate <=> KDO2-lipid IVA + CMP (R05074, EC 2.4.99.13). Catalysed by 3-deoxy-D-manno-octulosonic-acid transferase: AT01_2411.
(9) KDO2-lipid IVA <=> Lauroyl-KDO2-lipid IV(A). Dodecanoyl-[acyl-carrier protein] + KDO2-lipid IVA <=> Lauroyl-KDO2-lipid IV(A) + Acyl-carrier protein (R05146, EC 2.3.1.241). Catalysed by Kdo2-lipid IVA lauroyltransferase/acyltransferase: lpxL (AT01_905).
(10) Lauroyl-KDO2-lipid IV(A) <=> KDO2-lipid A. Tetradecanoyl-[acp] + Lauroyl-KDO2-lipid IV(A) <=> KDO2-lipid A + Acyl-carrier protein (R05075, EC 2.3.1.243). Catalysed by lauroyl-Kdo2-lipid IVA myristoyltransferase: msbB (AT01_581).

## Glycolysis (Embden-Meyerhof pathway), glucose => pyruvate (module M00001, complete in this genome)
(1) alpha-D-Glucose <=> alpha-D-Glucose 6-phosphate. ATP + alpha-D-Glucose <=> ADP + alpha-D-Glucose 6-phosphate (R01786, EC 2.7.1.2). Catalysed by glucokinase: glk (AT01_3662).
(2) alpha-D-Glucose 6-phosphate <=> D-Fructose 6-phosphate. Reaction R13199 (pgi), as in step 9 of module M00004.
(3) D-Fructose 6-phosphate <=> D-Fructose 1,6-bisphosphate. ATP + D-Fructose 6-phosphate <=> ADP + D-Fructose 1,6-bisphosphate (R00756, EC 2.7.1.11). Catalysed by 6-phosphofructokinase 1: pfkA (AT01_2391); 6-phosphofructokinase 2: pfkB (AT01_3506).
(4) D-Fructose 1,6-bisphosphate <=> Glycerone phosphate + D-Glyceraldehyde 3-phosphate (R01068, EC 4.1.2.13). Catalysed by fructose-bisphosphate aldolase, class II: fbaA (AT01_1734), kbaY (AT01_42).
(5) Glycerone phosphate <=> D-Glyceraldehyde 3-phosphate. D-Glyceraldehyde 3-phosphate <=> Glycerone phosphate (R01015, EC 5.3.1.1). Catalysed by triosephosphate isomerase (TIM): tpiA (AT01_2389).
(6) D-Glyceraldehyde 3-phosphate <=> 3-Phospho-D-glyceroyl phosphate. D-Glyceraldehyde 3-phosphate + Orthophosphate + NAD+ <=> 3-Phospho-D-glyceroyl phosphate + NADH + H+ (R01061, EC 1.2.1.12). Catalysed by glyceraldehyde 3-phosphate dehydrogenase (phosphorylating): gap (AT01_545).
(7) 3-Phospho-D-glyceroyl phosphate <=> 3-Phospho-D-glycerate. ATP + 3-Phospho-D-glycerate <=> ADP + 3-Phospho-D-glyceroyl phosphate (R01512, EC 2.7.2.3). Catalysed by phosphoglycerate kinase: AT01_1735.
(8) 3-Phospho-D-glycerate <=> 2-Phospho-D-glycerate. 2-Phospho-D-glycerate <=> 3-Phospho-D-glycerate (R01518, EC 5.4.2.11, 5.4.2.12). Catalysed by 2,3-bisphosphoglycerate-dependent phosphoglycerate mutase: gpmA (AT01_3829); 2,3-bisphosphoglycerate-independent phosphoglycerate mutase: gpmI (AT01_2403); 2,3-bisphosphoglycerate-dependent phosphoglycerate mutase: AT01_3114.
(9) 2-Phospho-D-glycerate <=> Phosphoenolpyruvate. 2-Phospho-D-glycerate <=> Phosphoenolpyruvate + H2O (R00658, EC 4.2.1.11). Catalysed by enolase 1/2/3: eno (AT01_3275).
(10) Phosphoenolpyruvate <=> Pyruvate. ATP + Pyruvate <=> ADP + Phosphoenolpyruvate (R00200, EC 2.7.1.40). Catalysed by pyruvate kinase: pyk (AT01_287), pyk (AT01_580).

## Lysine biosynthesis, succinyl-DAP pathway, aspartate => lysine (module M00016, complete in this genome)
(1) L-Aspartate <=> 4-Phospho-L-aspartate. ATP + L-Aspartate <=> ADP + 4-Phospho-L-aspartate (R00480, EC 2.7.2.4). Catalysed by aspartate kinase: AT01_2147; bifunctional aspartokinase / homoserine dehydrogenase 1: AT01_3117; bifunctional aspartokinase / homoserine dehydrogenase 2: AT01_2370.
(2) 4-Phospho-L-aspartate <=> L-Aspartate 4-semialdehyde. L-Aspartate 4-semialdehyde + Orthophosphate + NADP+ <=> 4-Phospho-L-aspartate + NADPH + H+ (R02291, EC 1.2.1.11). Catalysed by aspartate-semialdehyde dehydrogenase: asd (AT01_2651).
(3) L-Aspartate 4-semialdehyde <=> (2S,4S)-4-Hydroxy-2,3,4,5-tetrahydrodipicolinate. L-Aspartate 4-semialdehyde + Pyruvate <=> (2S,4S)-4-Hydroxy-2,3,4,5-tetrahydrodipicolinate + H2O (R10147, EC 4.3.3.7). Catalysed by 4-hydroxy-tetrahydrodipicolinate synthase: dapA (AT01_3604).
(4) (2S,4S)-4-Hydroxy-2,3,4,5-tetrahydrodipicolinate <=> 2,3,4,5-Tetrahydrodipicolinate. 2,3,4,5-Tetrahydrodipicolinate + NAD+ + H2O <=> (2S,4S)-4-Hydroxy-2,3,4,5-tetrahydrodipicolinate + NADH + H+ (R04198, EC 1.17.1.8). Catalysed by 4-hydroxy-tetrahydrodipicolinate reductase: dapB (AT01_3135). Alternatively: 2,3,4,5-Tetrahydrodipicolinate + NADP+ + H2O <=> (2S,4S)-4-Hydroxy-2,3,4,5-tetrahydrodipicolinate + NADPH + H+ (R04199, EC 1.17.1.8). Catalysed by 4-hydroxy-tetrahydrodipicolinate reductase: dapB.
(5) 2,3,4,5-Tetrahydrodipicolinate <=> N-Succinyl-2-L-amino-6-oxoheptanedioate. Succinyl-CoA + 2,3,4,5-Tetrahydrodipicolinate + H2O <=> CoA + N-Succinyl-2-L-amino-6-oxoheptanedioate (R04365, EC 2.3.1.117). Catalysed by 2,3,4,5-tetrahydropyridine-2,6-dicarboxylate N-succinyltransferase: dapD (AT01_1600).
(6) N-Succinyl-2-L-amino-6-oxoheptanedioate <=> N-Succinyl-LL-2,6-diaminoheptanedioate. N-Succinyl-LL-2,6-diaminoheptanedioate + 2-Oxoglutarate <=> N-Succinyl-2-L-amino-6-oxoheptanedioate + L-Glutamate (R04475, EC 2.6.1.17). Catalysed by acetylornithine/N-succinyldiaminopimelate aminotransferase: astC (AT01_2721).
(7) N-Succinyl-LL-2,6-diaminoheptanedioate <=> LL-2,6-Diaminoheptanedioate. N-Succinyl-LL-2,6-diaminoheptanedioate + H2O <=> Succinate + LL-2,6-Diaminoheptanedioate (R02734, EC 3.5.1.18). Catalysed by succinyl-diaminopimelate desuccinylase: dapE (AT01_3612).
(8) LL-2,6-Diaminoheptanedioate <=> meso-2,6-Diaminoheptanedioate (R02735, EC 5.1.1.7). Catalysed by diaminopimelate epimerase: dapF (AT01_2278).
(9) meso-2,6-Diaminoheptanedioate <=> L-Lysine. meso-2,6-Diaminoheptanedioate <=> L-Lysine + CO2 (R00451, EC 4.1.1.20). Catalysed by diaminopimelate decarboxylase: lysA (AT01_1652).

## Methionine biosynthesis, aspartate => homoserine => methionine (module M00017, complete in this genome)
(1) L-Aspartate <=> 4-Phospho-L-aspartate. Reaction R00480 (AT01_2147, AT01_3117, AT01_2370), as in step 1 of module M00016.
(2) 4-Phospho-L-aspartate <=> L-Aspartate 4-semialdehyde. Reaction R02291 (asd), as in step 2 of module M00016.
(3) L-Aspartate 4-semialdehyde <=> L-Homoserine. L-Homoserine + NAD+ <=> L-Aspartate 4-semialdehyde + NADH + H+ (R01773, EC 1.1.1.3). Catalysed by bifunctional aspartokinase / homoserine dehydrogenase 1: AT01_3117; bifunctional aspartokinase / homoserine dehydrogenase 2: AT01_2370. Alternatively: L-Homoserine + NADP+ <=> L-Aspartate 4-semialdehyde + NADPH + H+ (R01775, EC 1.1.1.3). Catalysed by bifunctional aspartokinase / homoserine dehydrogenase 1: AT01_3117; bifunctional aspartokinase / homoserine dehydrogenase 2: AT01_2370.
(4) L-Homoserine <=> O-Succinyl-L-homoserine. Succinyl-CoA + L-Homoserine <=> CoA + O-Succinyl-L-homoserine (R01777, EC 2.3.1.46). Catalysed by homoserine O-succinyltransferase/O-acetyltransferase: metA (AT01_2154).
(5) O-Succinyl-L-homoserine <=> L-Cystathionine. O-Succinyl-L-homoserine + L-Cysteine <=> L-Cystathionine + Succinate (R03260, EC 2.5.1.48). Catalysed by cystathionine gamma-synthase: metB (AT01_2371).
(6) From the product of step 3: L-Homoserine <=> O-Phospho-L-homoserine. ATP + L-Homoserine <=> ADP + O-Phospho-L-homoserine (R01771, EC 2.7.1.39). Catalysed by homoserine kinase: thrB (AT01_3118).
(7) O-Phospho-L-homoserine <=> L-Cystathionine. Reaction R13363. No gene is listed for this step.
(8) L-Cystathionine <=> L-Homocysteine. L-Cystathionine + H2O <=> L-Homocysteine + Ammonia + Pyruvate (R01286, EC 4.4.1.13). Catalysed by cysteine-S-conjugate beta-lyase: metC (AT01_1935); cysteine-S-conjugate beta-lyase: AT01_444.
(9) L-Homocysteine <=> L-Methionine. 5-Methyltetrahydrofolate + L-Homocysteine <=> Tetrahydrofolate + L-Methionine (R00946, EC 2.1.1.13). Catalysed by 5-methyltetrahydrofolate--homocysteine methyltransferase: metH (AT01_2149). Alternatively: 5-Methyltetrahydropteroyltri-L-glutamate + L-Homocysteine <=> Tetrahydropteroyltri-L-glutamate + L-Methionine (R04405, EC 2.1.1.14). Catalysed by 5-methyltetrahydropteroyltriglutamate--homocysteine methyltransferase: metE (AT01_2221).

## Cobalamin biosynthesis, cobyrinate a,c-diamide => cobalamin (module M00122, complete in this genome)
(1) Cob(II)yrinate a,c diamide <=> Adenosyl cobyrinate a,c diamide. 2 ATP + 2 Cob(II)yrinate a,c diamide + [Reduced NADPH---hemoprotein reductase] <=> 2 Triphosphate + 2 Adenosyl cobyrinate a,c diamide + [Oxidized NADPH---hemoprotein reductase] (R12184, EC 2.5.1.17). Catalysed by cob(I)alamin adenosyltransferase: cobO (AT01_1090), cobO (AT01_493).
(2) Adenosyl cobyrinate a,c diamide <=> Adenosyl cobyrinate hexaamide. Adenosyl cobyrinate a,c diamide + 4 L-Glutamine + 4 ATP + 4 H2O <=> Adenosyl cobyrinate hexaamide + 4 L-Glutamate + 4 Orthophosphate + 4 ADP (R05225, EC 6.3.5.10). Catalysed by adenosylcobyric acid synthase: cobQ (AT01_4056).
(3) Adenosyl cobyrinate hexaamide <=> Adenosyl cobinamide. ATP + Adenosyl cobyrinate hexaamide + (R)-1-Aminopropan-2-ol <=> ADP + Orthophosphate + Adenosyl cobinamide (R07302, EC 6.3.1.10). Catalysed by adenosylcobinamide-phosphate synthase: cobD (AT01_4041).
(4) Adenosyl cobinamide <=> Adenosyl cobinamide phosphate. Adenosyl cobinamide + ATP <=> Adenosyl cobinamide phosphate + ADP (R05221, EC 2.7.1.156). Catalysed by adenosylcobinamide kinase / adenosylcobinamide-phosphate guanylyltransferase: cobU (AT01_4057). Alternatively: Adenosyl cobinamide + GTP <=> Adenosyl cobinamide phosphate + GDP (R06558, EC 2.7.1.156). Catalysed by adenosylcobinamide kinase / adenosylcobinamide-phosphate guanylyltransferase: cobU.
  Alternative to steps 3-4: Adenosyl cobyrinate hexaamide <=> Adenosyl cobinamide phosphate. Adenosyl cobyrinate hexaamide + D-1-Aminopropan-2-ol O-phosphate + ATP <=> Adenosyl cobinamide phosphate + ADP + Orthophosphate (R06529, EC 6.3.1.10). Catalysed by adenosylcobinamide-phosphate synthase: cobD.
(5) Adenosyl cobinamide phosphate <=> Adenosine-GDP-cobinamide. Adenosyl cobinamide phosphate + GTP <=> Adenosine-GDP-cobinamide + Diphosphate (R05222, EC 2.7.7.62). Catalysed by adenosylcobinamide kinase / adenosylcobinamide-phosphate guanylyltransferase: cobU.
(6) New starting compound: Dimethylbenzimidazole <=> N1-(5-Phospho-alpha-D-ribosyl)-5,6-dimethylbenzimidazole. Nicotinate D-ribonucleotide + Dimethylbenzimidazole <=> Nicotinate + N1-(5-Phospho-alpha-D-ribosyl)-5,6-dimethylbenzimidazole + H+ (R04148, EC 2.4.2.21). Catalysed by nicotinate-nucleotide--dimethylbenzimidazole phosphoribosyltransferase: cobT (AT01_4060).
(7) N1-(5-Phospho-alpha-D-ribosyl)-5,6-dimethylbenzimidazole <=> alpha-Ribazole. N1-(5-Phospho-alpha-D-ribosyl)-5,6-dimethylbenzimidazole + H2O <=> alpha-Ribazole + Orthophosphate (R04594, EC 3.1.3.73). Catalysed by alpha-ribazole phosphatase: cobC (AT01_4059).
(8) Adenosine-GDP-cobinamide + alpha-Ribazole <=> Cobamide coenzyme. Cobamide coenzyme + GMP <=> Adenosine-GDP-cobinamide + alpha-Ribazole (R05223, EC 2.7.8.26). Catalysed by adenosylcobinamide-GDP ribazoletransferase: cobS (AT01_4058).

## Riboflavin biosynthesis, plants and bacteria, GTP => riboflavin/FMN/FAD (module M00125, complete in this genome)
(1) GTP <=> 2,5-Diamino-6-(5-phospho-D-ribosylamino)pyrimidin-4(3H)-one. GTP + 4 H2O <=> Formate + 2,5-Diamino-6-(5-phospho-D-ribosylamino)pyrimidin-4(3H)-one + 2 Orthophosphate (R00425, EC 3.5.4.25). Catalysed by GTP cyclohydrolase II: ribA (AT01_484).
(2) 2,5-Diamino-6-(5-phospho-D-ribosylamino)pyrimidin-4(3H)-one <=> 5-Amino-6-(5'-phosphoribosylamino)uracil. 2,5-Diamino-6-(5-phospho-D-ribosylamino)pyrimidin-4(3H)-one + H2O <=> 5-Amino-6-(5'-phosphoribosylamino)uracil + Ammonia (R03459, EC 3.5.4.26). Catalysed by diaminohydroxyphosphoribosylaminopyrimidine deaminase / 5-amino-6-(5-phosphoribosylamino)uracil reductase: ribD (AT01_1480).
(3) 5-Amino-6-(5'-phosphoribosylamino)uracil <=> 5-Amino-6-(5'-phospho-D-ribitylamino)uracil. 5-Amino-6-(5'-phospho-D-ribitylamino)uracil + NADP+ <=> 5-Amino-6-(5'-phosphoribosylamino)uracil + NADPH + H+ (R03458, EC 1.1.1.193). Catalysed by diaminohydroxyphosphoribosylaminopyrimidine deaminase / 5-amino-6-(5-phosphoribosylamino)uracil reductase: ribD.
(4) 5-Amino-6-(5'-phospho-D-ribitylamino)uracil <=> 5-Amino-6-(1-D-ribitylamino)uracil. 5-Amino-6-(5'-phospho-D-ribitylamino)uracil + H2O <=> 5-Amino-6-(1-D-ribitylamino)uracil + Orthophosphate (R07280, EC 3.1.3.104). Catalysed by FMN hydrolase / 5-amino-6-(5-phospho-D-ribitylamino)uracil phosphatase: AT01_684; FMN hydrolase / 5-amino-6-(5-phospho-D-ribitylamino)uracil phosphatase: AT01_2275.
(5) New starting compound: D-Ribulose 5-phosphate <=> L-3,4-Dihydroxybutan-2-one 4-phosphate. D-Ribulose 5-phosphate <=> L-3,4-Dihydroxybutan-2-one 4-phosphate + Formate (R07281, EC 4.1.99.12). Catalysed by 3,4-dihydroxy 2-butanone 4-phosphate synthase: ribB (AT01_1958).
(6) 5-Amino-6-(1-D-ribitylamino)uracil + L-3,4-Dihydroxybutan-2-one 4-phosphate <=> 6,7-Dimethyl-8-(D-ribityl)lumazine. 5-Amino-6-(1-D-ribitylamino)uracil + L-3,4-Dihydroxybutan-2-one 4-phosphate <=> 6,7-Dimethyl-8-(D-ribityl)lumazine + 2 H2O + Orthophosphate (R04457, EC 2.5.1.78). Catalysed by 6,7-dimethyl-8-ribityllumazine synthase: ribH (AT01_1479).
(7) 6,7-Dimethyl-8-(D-ribityl)lumazine <=> Riboflavin. 2 6,7-Dimethyl-8-(D-ribityl)lumazine <=> Riboflavin + 5-Amino-6-(1-D-ribitylamino)uracil (R00066, EC 2.5.1.9). Catalysed by riboflavin synthase: ribE (AT01_292).
(8) Riboflavin <=> FMN. ATP + Riboflavin <=> ADP + FMN (R00549, EC 2.7.1.26). Catalysed by riboflavin kinase / FMN adenylyltransferase: ribF (AT01_3130).
(9) FMN <=> FAD. ATP + FMN <=> Diphosphate + FAD (R00161, EC 2.7.7.2). Catalysed by riboflavin kinase / FMN adenylyltransferase: ribF.

## Menaquinone biosynthesis, chorismate (+ polyprenyl-PP) => menaquinol (module M00116, complete in this genome)
(1) Chorismate <=> Isochorismate (R01717, EC 5.4.4.2). Catalysed by menaquinone-specific isochorismate synthase: menF (AT01_1166).
(2) Isochorismate <=> 2-Succinyl-5-enolpyruvyl-6-hydroxy-3-cyclohexene-1-carboxylate. Isochorismate + 2-Oxoglutarate <=> 2-Succinyl-5-enolpyruvyl-6-hydroxy-3-cyclohexene-1-carboxylate + CO2 (R08165, EC 2.2.1.9). Catalysed by 2-succinyl-5-enolpyruvyl-6-hydroxy-3-cyclohexene-1-carboxylate synthase: menD (AT01_1165).
